Methane metabolism - Amycolatopsis mediterranei RB
KEGG pathway amz00680
Organism: Amycolatopsis mediterranei RB (Prokaryotes > Bacteria > Actinomycetota > Amycolatopsis)
The steps and any description are KEGG's general ones. This genome's genes are matched to them by orthology.
Class: Metabolism > Energy metabolism

[Serine biosynthesis, glycerate-3P => serine (module M00020, complete in this genome)]
1) 3-Phospho-D-glycerate => 3-Phosphonooxypyruvate. 3-Phospho-D-glycerate + NAD+ <=> 3-Phosphonooxypyruvate + NADH + H+ (R01513, EC 1.1.1.95). Catalysed by D-3-phosphoglycerate dehydrogenase / 2-oxoglutarate reductase: serA (B737_1683).
2) 3-Phosphonooxypyruvate => O-Phospho-L-serine. O-Phospho-L-serine + 2-Oxoglutarate <=> 3-Phosphonooxypyruvate + L-Glutamate (R04173, EC 2.6.1.52). Catalysed by phosphoserine aminotransferase: serC (B737_8333).
3) O-Phospho-L-serine => L-Serine. O-Phospho-L-serine + H2O <=> L-Serine + Orthophosphate (R00582, EC 3.1.3.3). Catalysed by phosphoserine phosphatase: serB (B737_7611).

[F420 biosynthesis, archaea (module M00378, partly present)]
1) 5-Amino-6-(1-D-ribitylamino)uracil => 5-Amino-5-(4-hydroxybenzyl)-6-(D-ribitylimino)-5,6-dihydrouracil. 5-Amino-6-(1-D-ribitylamino)uracil + L-Tyrosine + S-Adenosyl-L-methionine <=> 5-Amino-5-(4-hydroxybenzyl)-6-(D-ribitylimino)-5,6-dihydrouracil + Iminoglycine + L-Methionine + 5'-Deoxyadenosine (R12161, EC 2.5.1.147). Catalysed by FO synthase: fbiC (B737_6798).
2) 5-Amino-5-(4-hydroxybenzyl)-6-(D-ribitylimino)-5,6-dihydrouracil => 7,8-Didemethyl-8-hydroxy-5-deazariboflavin. 5-Amino-5-(4-hydroxybenzyl)-6-(D-ribitylimino)-5,6-dihydrouracil + S-Adenosyl-L-methionine <=> 7,8-Didemethyl-8-hydroxy-5-deazariboflavin + Ammonia + L-Methionine + 5'-Deoxyadenosine (R12162, EC 4.3.1.32). Catalysed by FO synthase: fbiC.
3) New starting compound: (2S)-2-Phospholactate => (2S)-Lactyl-2-diphospho-5'-guanosine. (2S)-2-Phospholactate + GTP <=> (2S)-Lactyl-2-diphospho-5'-guanosine + Diphosphate (R09397, EC 2.7.7.68). Catalysed by 2-phospho-L-lactate/phosphoenolpyruvate guanylyltransferase: B737_1717.
4) (2S)-Lactyl-2-diphospho-5'-guanosine + 7,8-Didemethyl-8-hydroxy-5-deazariboflavin => Coenzyme F420-0. 7,8-Didemethyl-8-hydroxy-5-deazariboflavin + (2S)-Lactyl-2-diphospho-5'-guanosine <=> Coenzyme F420-0 + GMP (R09398, EC 2.7.8.28). Catalysed by LPPG:FO 2-phospho-L-lactate transferase: cofD (B737_1020).
5) Coenzyme F420-0 => Coenzyme F420-1. Coenzyme F420-0 + GTP + L-Glutamate <=> Coenzyme F420-1 + GDP + Orthophosphate (R09399, EC 6.3.2.31). Catalysed by dehydro coenzyme F420 reductase / coenzyme F420-0:L-glutamate ligase / coenzyme F420-1:gamma-L-glutamate ligase: B737_1019.
6) Coenzyme F420-1 => Coenzyme F420. Coenzyme F420-1 + GTP + L-Glutamate <=> Coenzyme F420 + GDP + Orthophosphate (R09400, EC 6.3.2.34). Catalysed by dehydro coenzyme F420 reductase / coenzyme F420-0:L-glutamate ligase / coenzyme F420-1:gamma-L-glutamate ligase: B737_1019.

[Formaldehyde assimilation, ribulose monophosphate pathway (module M00345, partly present)]
1) D-Ribulose 5-phosphate + Formaldehyde => D-arabino-Hex-3-ulose 6-phosphate. Reaction R05338. No gene is listed for this step.
2) D-arabino-Hex-3-ulose 6-phosphate => D-Fructose 6-phosphate. Reaction R05339. No gene is listed for this step.
3) D-Fructose 6-phosphate => D-Fructose 1,6-bisphosphate. ATP + D-Fructose 6-phosphate <=> ADP + D-Fructose 1,6-bisphosphate (R00756, EC 2.7.1.11). Catalysed by ATP-dependent phosphofructokinase / diphosphate-dependent phosphofructokinase: pfk (B737_2434).
4) D-Fructose 1,6-bisphosphate <=> D-Glyceraldehyde 3-phosphate. D-Fructose 1,6-bisphosphate <=> Glycerone phosphate + D-Glyceraldehyde 3-phosphate (R01068, EC 4.1.2.13). Catalysed by fructose-bisphosphate aldolase, class II: fbaA (B737_3877), fbaA (B737_8974).

[Further reactions]
* Glycine => L-Serine. 5,10-Methylenetetrahydrofolate + Glycine + H2O <=> Tetrahydrofolate + L-Serine (R00945, EC 2.1.2.1). Catalysed by glycine hydroxymethyltransferase: glyA (B737_1804), glyA (B737_7442), glyA (B737_8627).
* 2-Phospho-D-glycerate <=> Phosphoenolpyruvate. 2-Phospho-D-glycerate <=> Phosphoenolpyruvate + H2O (R00658, EC 4.2.1.11). Catalysed by enolase 1/2/3: eno (B737_8074), eno (B737_8020).
* Oxaloacetate => (S)-Malate. (S)-Malate + NAD+ <=> Oxaloacetate + NADH + H+ (R00342, EC 1.1.1.37). Catalysed by malate dehydrogenase: mdh (B737_4584).
* L-Malyl-CoA => Glyoxylate. L-Malyl-CoA <=> Acetyl-CoA + Glyoxylate (R00473, EC 4.1.3.24). Catalysed by malyl-CoA/(S)-citramalyl-CoA lyase: citE (B737_0077).
* Acetate <=> Acetyl phosphate. ATP + Acetate <=> ADP + Acetyl phosphate (R00315, EC 2.7.2.1). Catalysed by acetate kinase: ackA (B737_5404), ackA (B737_6477).
* Acetate <=> Acetyl-CoA. ATP + Acetate + CoA <=> AMP + Diphosphate + Acetyl-CoA (R00235, EC 6.2.1.1). Catalysed by acetyl-CoA synthetase: acs (B737_4937), acs (B737_5276), acs (B737_8685).
* (2R)-3-Sulfolactate => 3-Sulfopyruvate. (2R)-3-Sulfolactate + NAD+ <=> 3-Sulfopyruvate + NADH + H+ (R07136, EC 1.1.1.37). Catalysed by malate dehydrogenase: mdh.
* D-Fructose 1,6-bisphosphate => D-Fructose 6-phosphate. D-Fructose 1,6-bisphosphate + H2O <=> D-Fructose 6-phosphate + Orthophosphate (R00762, EC 3.1.3.11). Catalysed by fructose-1,6-bisphosphatase II: glpX (B737_7939).
* L-Serine => 5,10-Methylenetetrahydromethanopterin. L-Serine + 5,6,7,8-Tetrahydromethanopterin <=> 5,10-Methylenetetrahydromethanopterin + Glycine + H2O (R09099, EC 2.1.2.1). Catalysed by glycine hydroxymethyltransferase: glyA.
* 2-Phospho-D-glycerate <=> 3-Phospho-D-glycerate (R01518, EC 5.4.2.11). Catalysed by 2,3-bisphosphoglycerate-dependent phosphoglycerate mutase: gpm (B737_0457).
* Phosphoenolpyruvate => Enolpyruvoyl-2-diphospho-5'-guanosine. Phosphoenolpyruvate + GTP <=> Enolpyruvoyl-2-diphospho-5'-guanosine + Diphosphate (R12646, EC 2.7.7.105). Catalysed by 2-phospho-L-lactate/phosphoenolpyruvate guanylyltransferase: B737_1717.
* Enolpyruvoyl-2-diphospho-5'-guanosine + 7,8-Didemethyl-8-hydroxy-5-deazariboflavin => Dehydro coenzyme F420-0. Enolpyruvoyl-2-diphospho-5'-guanosine + 7,8-Didemethyl-8-hydroxy-5-deazariboflavin <=> GMP + Dehydro coenzyme F420-0 (R12648, EC 2.7.8.28). Catalysed by LPPG:FO 2-phospho-L-lactate transferase: cofD.
* Dehydro coenzyme F420-0 => Coenzyme F420-0. Coenzyme F420-0 + FMN <=> Dehydro coenzyme F420-0 + Reduced FMN (R12720, EC 1.3.8.17). Catalysed by dehydro coenzyme F420 reductase / coenzyme F420-0:L-glutamate ligase / coenzyme F420-1:gamma-L-glutamate ligase: B737_1019.
* Formate => CO2. Formate + NAD+ <=> H+ + CO2 + NADH (R00519, EC 1.17.1.9). Catalysed by formate dehydrogenase major subunit: B737_3170, B737_5664; formate dehydrogenase iron-sulfur subunit: B737_3169, B737_5665.
* Formaldehyde => Formate. Formaldehyde + NAD+ + H2O <=> Formate + NADH + H+ (R00604, EC 1.2.1.46). Catalysed by glutathione-independent formaldehyde dehydrogenase: B737_6464.
* 5,6,7,8-Tetrahydromethanopterin + Formaldehyde => 5,10-Methylenetetrahydromethanopterin. 5,6,7,8-Tetrahydromethanopterin + Formaldehyde <=> 5,10-Methylenetetrahydromethanopterin + H2O (R08058, EC 4.2.1.147). Catalysed by 5,6,7,8-tetrahydromethanopterin hydro-lyase: B737_6120.

[Modules complete in this genome]
* Serine biosynthesis, glycerate-3P => serine (M00020)
